One subsystem of AGORA 1.03 Clostridium bifermentans ATCC 19299, a genome-scale metabolic model of Clostridium bifermentans ATCC 19299: 3 reactions and 8 genes.

- H+ + NADPH + Oxidized thioredoxin <-> NADP+ + Reduced thioredoxin in the cytosol. Thioredoxin reductase (EC 1.8.1.9), encoded by g.208271.CDS.2107 or g.208271.CDS.1890 or g.208271.CDS.1345.
- 2 Reduced glutathione + thiosulfate(2-) <-> Oxidized glutathione + Hydrogen sulfide + Sulfite in the cytosol. Thiosulfate thiol sulfurtransferase, encoded by g.208271.CDS.940 or g.208271.CDS.150 or g.208271.CDS.1444 or g.208271.CDS.687.
- 3 Oxidized ferredoxin + 3 H2O + Hydrogen sulfide <-> 3 Reduced ferredoxin + 2 H+ + Sulfite in the cytosol. Sulfite reductase (ferredoxin), encoded by g.208271.CDS.2693.

Genes: g.208271.CDS.2693, g.208271.CDS.2107, g.208271.CDS.1890, g.208271.CDS.1345, g.208271.CDS.940, g.208271.CDS.150, g.208271.CDS.1444, g.208271.CDS.687

Subsystem: Sulfur metabolism